Exchange and demand reactions in an organism or community that the file does not name
Subsystem of Model Exported from COBRA Toolbox (Yu-sysbio/iBag), a genome-scale metabolic model of an organism or community that the file does not name. It holds 143 reactions.

Boundary reactions, cytosol, leaves the system: Biomass.

Boundary reactions, extracellular, leaves the system: Glucose; L_Lactate; CO2; O2; NH3; Phosphate; Sulfate; Thiamin; Fe2+; Folate; Guanine; H+; H2O; L_Alanine; L_Arginine; L_Cysteine; L_Glutamate; L_Histidine; L_Isoleucine; L_Leucine; L_Methionine; L_Threonine; L_Valine; L_Tyrosine; (R)_3_Hydroxybutanoate; 2_Oxoglutarate; Acetoin; Cellobiose; Choline; Cytosine; D_Alanine; D_Fructose; D_Gluconate; D_Mannose; D_Ribose; Ethanol; Formate; Fumarate; GABA; Galactose; Glycerol; Hypoxanthine; L_Arabinose; L_Asparagine; L_Aspartate; L_Glutamine; Glycine; L_Inositol; L_Lysine; L_Malate; L_Phenylalanine; L_Proline; L_Tryptophan; Maltose; Melibiose; Ornithine; PPi; Putrescine; riboflavin; L_Serine; Succinate; Sucrose; Thyminose; Trehalose; Uracil; Urea; Xylose; Acetate; Citrate; Pyruvate.

Boundary reactions, cytosol, closed by default: Biomass.

Boundary reactions, extracellular, closed by default: Glucose; L_Lactate; CO2; O2; NH3; Phosphate; Sulfate; Thiamin; Fe2+; Folate; Guanine; H+; H2O; L_Alanine; L_Arginine; L_Cysteine; L_Glutamate; L_Histidine; L_Isoleucine; L_Leucine; L_Methionine; L_Threonine; L_Valine; L_Tyrosine; (R)_3_Hydroxybutanoate; 2_Oxoglutarate; Acetoin; Cellobiose; Choline; Cytosine; D_Alanine; D_Fructose; D_Gluconate; D_Mannose; D_Ribose; Ethanol; Formate; Fumarate; GABA; Galactose; Glycerol; Hypoxanthine; L_Arabinose; L_Asparagine; L_Aspartate; L_Glutamine; Glycine; L_Inositol; L_Lysine; L_Malate; L_Phenylalanine; L_Proline; L_Tryptophan; Maltose; Melibiose; Ornithine; PPi; Putrescine; riboflavin; L_Serine; Succinate; Sucrose; Thyminose; Trehalose; Uracil; Urea; Xylose; Acetate; Citrate; Pyruvate.

Boundary reactions, cytosol, enters the system: prot_pool.